Organism: Homo sapiens
Category: Metabolic

Summary:
A triglyceride (TG, triacylglycerol, TAG, or triacylglyceride) is an ester derived from glycerol and three fatty acids. Triglycerides are the main constituents of body fat in humans and other animals, as well as vegetable fat. They are also present in the blood to enable the bidirectional transference of adipose fat and blood glucose from the liver, and are a major component of human skin oils. (Wikipedia) De novo biosynthesis of triglycerides is also known as the phosphatidic acid pathway, and it is mainly associated with the liver and adipose tissue. All membrane-localized enzymes are coloured dark green in the image. First, dihydroxyacetone phosphate (or glycerone phosphate) from glycolysis is used by the cytosolic enzyme glycerol-3-phosphate dehydrogenase [NAD(+)] to synthesize sn-glycerol 3-phosphate. Second, the mitochondrial outer membrane enzyme glycerol-3-phosphate acyltransferase esterifies an acyl-group to the sn-1 position of sn-glycerol 3-phosphate to form 1-acyl-sn-glycerol 3-phosphate (lysophosphatidic acid or LPA). The next three steps are localized to the endoplasmic reticulum membrane. The enzyme 1-acyl-sn-glycerol-3-phosphate acyltransferase converts LPA into phosphatidic acid (1,2-diacyl-sn-glycerol 3-phosphate) by esterifying an acyl-group to the sn-2 position of the glycerol backbone. Next, magnesium-dependent phosphatidate phosphatase catalyzes the conversion of phosphatidic acid into diacylglycerol. Last, the enzyme diacylglycerol O-acyltransferase synthesizes triacylglycerol from diacylglycerol and a fatty acyl-CoA.

Reactions and transport:
1. NADH + Dihydroxyacetone phosphate + Hydrogen Ion => NAD + Glycerol 3-phosphate; enzyme: Glycerol-3-phosphate dehydrogenase [NAD(+)], cytoplasmic (GPD1)
2. Docosanoyl-CoA + Glycerol 3-phosphate => Coenzyme A + LPA(22:0/0:0); enzyme: Glycerol-3-phosphate acyltransferase 1, mitochondrial (GPAM)
3. Eicosatetraenoyl-CoA + LPA(22:0/0:0) => Coenzyme A + PA(22:0/20:4(8Z,11Z,14Z,17Z)); enzyme: 1-acyl-sn-glycerol-3-phosphate acyltransferase alpha (AGPAT1)
4. Water + PA(22:0/20:4(8Z,11Z,14Z,17Z)) => Phosphate + DG(22:0/20:4(8Z,11Z,14Z,17Z)/0:0); enzyme: Phosphatidate phosphatase LPIN1 (LPIN1)
5. Docosahexaenoyl-CoA + DG(22:0/20:4(8Z,11Z,14Z,17Z)/0:0) => Coenzyme A + TG(22:0/20:4(8Z,11Z,14Z,17Z)/22:6(4Z,7Z,10Z,13Z,16Z,19Z)); enzyme: Diacylglycerol O-acyltransferase 1 (DGAT1)

Linked pathways:
Glycolysis via Dihydroxyacetone phosphate

Proteins:
Glycerol-3-phosphate acyltransferase 1, mitochondrial (GPAM, Q9HCL2); Glycerol-3-phosphate dehydrogenase [NAD(+)], cytoplasmic (GPD1, P21695); 1-acyl-sn-glycerol-3-phosphate acyltransferase alpha (AGPAT1, Q99943); Diacylglycerol O-acyltransferase 1 (DGAT1, O75907); Phosphatidate phosphatase LPIN1 (LPIN1, Q14693)

Metabolites:
Coenzyme A; DG(22:0/20:4(8Z,11Z,14Z,17Z)/0:0); Dihydroxyacetone phosphate; Docosahexaenoyl-CoA; Docosanoyl-CoA; Eicosatetraenoyl-CoA; Glycerol 3-phosphate; Hydrogen Ion; LPA(22:0/0:0); NAD; NADH; PA(22:0/20:4(8Z,11Z,14Z,17Z)); Phosphate; TG(22:0/20:4(8Z,11Z,14Z,17Z)/22:6(4Z,7Z,10Z,13Z,16Z,19Z)); Water

References:
PMID 18238778, PMID 21873652, PMID 16214399, PMID 8944226, PMID 24549054, PMID 7772607, PMID 14702039, PMID 17974005

Pathway: De Novo Triacylglycerol Biosynthesis TG(22:0/20:4(8Z,11Z,14Z,17Z)/22:6(4Z,7Z,10Z,13Z,16Z,19Z)) (SMP0020005, PW020880)